Organism: Mus musculus
Category: Metabolic

Summary:
A triglyceride (TG, triacylglycerol, TAG, or triacylglyceride) is an ester derived from glycerol and three fatty acids. Triglycerides are the main constituents of body fat in humans and other animals, as well as vegetable fat. They are also present in the blood to enable the bidirectional transference of adipose fat and blood glucose from the liver, and are a major component of human skin oils (Wikipedia). De novo biosynthesis of triglycerides is also known as the phosphatidic acid pathway, and it is mainly associated with the liver and adipose tissue. All membrane-localized enzymes are coloured dark green in the image. First, dihydroxyacetone phosphate (or glycerone phosphate) from glycolysis is used by the cytosolic enzyme glycerol-3-phosphate dehydrogenase [NAD(+)] to synthesize sn-glycerol 3-phosphate. Second, the mitochondrial outer membrane enzyme glycerol-3-phosphate acyltransferase esterifies an acyl-group to the sn-1 position of sn-glycerol 3-phosphate to form 1-acyl-sn-glycerol 3-phosphate (lysophosphatidic acid or LPA). The next three steps are localized to the endoplasmic reticulum membrane. The enzyme 1-acyl-sn-glycerol-3-phosphate acyltransferase converts LPA into phosphatidic acid (1,2-diacyl-sn-glycerol 3-phosphate) by esterifying an acyl-group to the sn-2 position of the glycerol backbone. Next, magnesium-dependent phosphatidate phosphatase catalyzes the conversion of phosphatidic acid into diacylglycerol. Last, the enzyme diacylglycerol O-acyltransferase synthesizes triacylglycerol from diacylglycerol and a fatty acyl-CoA.

Reactions and transport:
1. NADH + Dihydroxyacetone phosphate + Hydrogen Ion => NAD + Glycerol 3-phosphate; catalysed by Glycerol-3-phosphate dehydrogenase [NAD(+)], cytoplasmic (Gpd1)
2. Oleoyl-CoA + Glycerol 3-phosphate => Coenzyme A + LPA(18:1(9Z)/0:0); catalysed by Glycerol-3-phosphate acyltransferase 1, mitochondrial (Gpam)
3. Transport: LPA(18:1(9Z)/0:0) [Mitochondrial Outer Membrane] => LPA(18:1(9Z)/0:0) [Endoplasmic Reticulum Membrane]
4. LPA(18:1(9Z)/0:0) + gamma-Linolenoyl-CoA => Coenzyme A + PA(18:1(9Z)/18:3(6Z,9Z,12Z)); catalysed by 1-acyl-sn-glycerol-3-phosphate acyltransferase beta (Agpat2)
5. Water + PA(18:1(9Z)/18:3(6Z,9Z,12Z)) => DG(18:1(9Z)/18:3(6Z,9Z,12Z)/0:0) + Phosphate; catalysed by Phosphatidate phosphatase LPIN1 (Lpin1)
6. DG(18:1(9Z)/18:3(6Z,9Z,12Z)/0:0) + Stearidonoyl-CoA => TG(18:1(9Z)/18:3(6Z,9Z,12Z)/18:4(6Z,9Z,12Z,15Z)) + Coenzyme A; catalysed by Diacylglycerol O-acyltransferase 1 (Dgat1)

Linked pathways:
Glycolysis via Dihydroxyacetone phosphate

Proteins:
Diacylglycerol O-acyltransferase 1 (Dgat1, Q9Z2A7); Glycerol-3-phosphate acyltransferase 1, mitochondrial (Gpam, Q61586); Phosphatidate phosphatase LPIN1 (Lpin1, Q91ZP3); 1-acyl-sn-glycerol-3-phosphate acyltransferase beta (Agpat2, Q8K3K7); Glycerol-3-phosphate dehydrogenase [NAD(+)], cytoplasmic (Gpd1, P13707)

Metabolites:
Coenzyme A; DG(18:1(9Z)/18:3(6Z,9Z,12Z)/0:0); Dihydroxyacetone phosphate; Glycerol 3-phosphate; Hydrogen Ion; LPA(18:1(9Z)/0:0); NAD; NADH; Oleoyl-CoA; PA(18:1(9Z)/18:3(6Z,9Z,12Z)); Phosphate; Stearidonoyl-CoA; TG(18:1(9Z)/18:3(6Z,9Z,12Z)/18:4(6Z,9Z,12Z,15Z)); Water; gamma-Linolenoyl-CoA

Pathway: De Novo Triacylglycerol Biosynthesis TG(18:1(9Z)/18:3(6Z,9Z,12Z)/18:4(6Z,9Z,12Z,15Z)) (SMP0066418, PW067428)